A KEGG organism pathway
Organism: Shewanella sp. ANA-3 (Prokaryotes > Bacteria > other Gammaproteobacteria > Shewanella)
Projected from a reference pathway through KEGG orthologs, so not all of it need apply to this organism.

Reaction sequence 1 (genes listed for only part of it)
Step 1: Palmitoyl-CoA => trans-Hexadec-2-enoyl-CoA. Palmitoyl-CoA + FAD <=> trans-Hexadec-2-enoyl-CoA + FADH2 (R01279, EC 1.3.99.-). Catalysed by acyl-CoA dehydrogenase: Shewana3_2323, Shewana3_2154.
Step 2: trans-Hexadec-2-enoyl-CoA <=> (S)-3-Hydroxyhexadecanoyl-CoA. (S)-3-Hydroxyhexadecanoyl-CoA <=> trans-Hexadec-2-enoyl-CoA + H2O (R04738, EC 4.2.1.17). Catalysed by 3-hydroxyacyl-CoA dehydrogenase / enoyl-CoA hydratase / 3-hydroxybutyryl-CoA epimerase: Shewana3_1461; 3-hydroxyacyl-CoA dehydrogenase / enoyl-CoA hydratase / 3-hydroxybutyryl-CoA epimerase / enoyl-CoA isomerase: Shewana3_0024.
Step 3: (S)-3-Hydroxyhexadecanoyl-CoA <=> 3-Oxopalmitoyl-CoA. (S)-3-Hydroxyhexadecanoyl-CoA + NAD+ <=> 3-Oxopalmitoyl-CoA + NADH + H+ (R04737, EC 1.1.1.35). Catalysed by 3-hydroxyacyl-CoA dehydrogenase / enoyl-CoA hydratase / 3-hydroxybutyryl-CoA epimerase: Shewana3_1461; 3-hydroxyacyl-CoA dehydrogenase / enoyl-CoA hydratase / 3-hydroxybutyryl-CoA epimerase / enoyl-CoA isomerase: Shewana3_0024.
Step 4: 3-Oxopalmitoyl-CoA <=> Tetradecanoyl-CoA + Acetyl-CoA. Tetradecanoyl-CoA + Acetyl-CoA <=> CoA + 3-Oxopalmitoyl-CoA (R03991, EC 2.3.1.16). Catalysed by acetyl-CoA acyltransferase: Shewana3_1460, Shewana3_0023.
Step 5: Tetradecanoyl-CoA => trans-Tetradec-2-enoyl-CoA. Tetradecanoyl-CoA + FAD <=> trans-Tetradec-2-enoyl-CoA + FADH2 (R03990, EC 1.3.99.-). Catalysed by acyl-CoA dehydrogenase: Shewana3_2323, Shewana3_2154.
Step 6: trans-Tetradec-2-enoyl-CoA <=> (S)-3-Hydroxytetradecanoyl-CoA. (S)-3-Hydroxytetradecanoyl-CoA <=> trans-Tetradec-2-enoyl-CoA + H2O (R04740, EC 4.2.1.17). Catalysed by 3-hydroxyacyl-CoA dehydrogenase / enoyl-CoA hydratase / 3-hydroxybutyryl-CoA epimerase: Shewana3_1461; 3-hydroxyacyl-CoA dehydrogenase / enoyl-CoA hydratase / 3-hydroxybutyryl-CoA epimerase / enoyl-CoA isomerase: Shewana3_0024.
Step 7: (S)-3-Hydroxytetradecanoyl-CoA <=> 3-Oxotetradecanoyl-CoA. (S)-3-Hydroxytetradecanoyl-CoA + NAD+ <=> 3-Oxotetradecanoyl-CoA + NADH (R04739, EC 1.1.1.35). Catalysed by 3-hydroxyacyl-CoA dehydrogenase / enoyl-CoA hydratase / 3-hydroxybutyryl-CoA epimerase: Shewana3_1461; 3-hydroxyacyl-CoA dehydrogenase / enoyl-CoA hydratase / 3-hydroxybutyryl-CoA epimerase / enoyl-CoA isomerase: Shewana3_0024.
Step 8: 3-Oxotetradecanoyl-CoA <=> Lauroyl-CoA + Acetyl-CoA. Lauroyl-CoA + Acetyl-CoA <=> CoA + 3-Oxotetradecanoyl-CoA (R03858, EC 2.3.1.16). Catalysed by acetyl-CoA acyltransferase: Shewana3_1460, Shewana3_0023.
Step 9: Lauroyl-CoA => 2-trans-Dodecenoyl-CoA. Lauroyl-CoA + FAD <=> 2-trans-Dodecenoyl-CoA + FADH2 (R03857, EC 1.3.99.-). Catalysed by acyl-CoA dehydrogenase: Shewana3_2323, Shewana3_2154.
Step 10: 2-trans-Dodecenoyl-CoA <=> (S)-3-Hydroxydodecanoyl-CoA. (S)-3-Hydroxydodecanoyl-CoA <=> 2-trans-Dodecenoyl-CoA + H2O (R04170, EC 4.2.1.17). Catalysed by 3-hydroxyacyl-CoA dehydrogenase / enoyl-CoA hydratase / 3-hydroxybutyryl-CoA epimerase: Shewana3_1461; 3-hydroxyacyl-CoA dehydrogenase / enoyl-CoA hydratase / 3-hydroxybutyryl-CoA epimerase / enoyl-CoA isomerase: Shewana3_0024.
Step 11: (S)-3-Hydroxydodecanoyl-CoA <=> 3-Oxododecanoyl-CoA. (S)-3-Hydroxydodecanoyl-CoA + NAD+ <=> 3-Oxododecanoyl-CoA + NADH + H+ (R04741, EC 1.1.1.35). Catalysed by 3-hydroxyacyl-CoA dehydrogenase / enoyl-CoA hydratase / 3-hydroxybutyryl-CoA epimerase: Shewana3_1461; 3-hydroxyacyl-CoA dehydrogenase / enoyl-CoA hydratase / 3-hydroxybutyryl-CoA epimerase / enoyl-CoA isomerase: Shewana3_0024.
Step 12: 3-Oxododecanoyl-CoA <=> Decanoyl-CoA + Acetyl-CoA. Decanoyl-CoA + Acetyl-CoA <=> CoA + 3-Oxododecanoyl-CoA (R04742, EC 2.3.1.16). Catalysed by acetyl-CoA acyltransferase: Shewana3_1460, Shewana3_0023.
Step 13: Decanoyl-CoA => trans-Dec-2-enoyl-CoA. Decanoyl-CoA + FAD <=> trans-Dec-2-enoyl-CoA + FADH2 (R04754, EC 1.3.99.-). Catalysed by acyl-CoA dehydrogenase: Shewana3_2323, Shewana3_2154.
Step 14: trans-Dec-2-enoyl-CoA <=> (S)-Hydroxydecanoyl-CoA. (S)-Hydroxydecanoyl-CoA <=> trans-Dec-2-enoyl-CoA + H2O (R04744, EC 4.2.1.17). Catalysed by 3-hydroxyacyl-CoA dehydrogenase / enoyl-CoA hydratase / 3-hydroxybutyryl-CoA epimerase: Shewana3_1461; 3-hydroxyacyl-CoA dehydrogenase / enoyl-CoA hydratase / 3-hydroxybutyryl-CoA epimerase / enoyl-CoA isomerase: Shewana3_0024.
Step 15: (S)-Hydroxydecanoyl-CoA <=> 3-Oxodecanoyl-CoA. Reaction R04743. No gene is listed for this step.
Step 16: 3-Oxodecanoyl-CoA <=> Octanoyl-CoA + Acetyl-CoA. Octanoyl-CoA + Acetyl-CoA <=> CoA + 3-Oxodecanoyl-CoA (R03778, EC 2.3.1.16). Catalysed by acetyl-CoA acyltransferase: Shewana3_1460, Shewana3_0023.
Step 17: Octanoyl-CoA => trans-Oct-2-enoyl-CoA. Octanoyl-CoA + FAD <=> trans-Oct-2-enoyl-CoA + FADH2 (R03777, EC 1.3.99.-). Catalysed by acyl-CoA dehydrogenase: Shewana3_2323, Shewana3_2154.
Step 18: trans-Oct-2-enoyl-CoA <=> (S)-3-Hydroxyoctanoyl-CoA. (S)-3-Hydroxyoctanoyl-CoA <=> trans-Oct-2-enoyl-CoA + H2O (R04746, EC 4.2.1.17). Catalysed by 3-hydroxyacyl-CoA dehydrogenase / enoyl-CoA hydratase / 3-hydroxybutyryl-CoA epimerase: Shewana3_1461; 3-hydroxyacyl-CoA dehydrogenase / enoyl-CoA hydratase / 3-hydroxybutyryl-CoA epimerase / enoyl-CoA isomerase: Shewana3_0024.
Step 19: (S)-3-Hydroxyoctanoyl-CoA <=> 3-Oxooctanoyl-CoA. (S)-3-Hydroxyoctanoyl-CoA + NAD+ <=> 3-Oxooctanoyl-CoA + NADH + H+ (R04745, EC 1.1.1.35). Catalysed by 3-hydroxyacyl-CoA dehydrogenase / enoyl-CoA hydratase / 3-hydroxybutyryl-CoA epimerase: Shewana3_1461; 3-hydroxyacyl-CoA dehydrogenase / enoyl-CoA hydratase / 3-hydroxybutyryl-CoA epimerase / enoyl-CoA isomerase: Shewana3_0024.
Step 20: 3-Oxooctanoyl-CoA <=> Hexanoyl-CoA + Acetyl-CoA. Hexanoyl-CoA + Acetyl-CoA <=> CoA + 3-Oxooctanoyl-CoA (R04747, EC 2.3.1.16). Catalysed by acetyl-CoA acyltransferase: Shewana3_1460, Shewana3_0023.
Step 21: Hexanoyl-CoA => trans-Hex-2-enoyl-CoA. Hexanoyl-CoA + FAD <=> trans-Hex-2-enoyl-CoA + FADH2 (R04751, EC 1.3.99.-). Catalysed by acyl-CoA dehydrogenase: Shewana3_2323, Shewana3_2154.
Step 22: trans-Hex-2-enoyl-CoA <=> (S)-Hydroxyhexanoyl-CoA. (S)-Hydroxyhexanoyl-CoA <=> trans-Hex-2-enoyl-CoA + H2O (R04749, EC 4.2.1.17). Catalysed by 3-hydroxyacyl-CoA dehydrogenase / enoyl-CoA hydratase / 3-hydroxybutyryl-CoA epimerase: Shewana3_1461; 3-hydroxyacyl-CoA dehydrogenase / enoyl-CoA hydratase / 3-hydroxybutyryl-CoA epimerase / enoyl-CoA isomerase: Shewana3_0024.
Step 23: (S)-Hydroxyhexanoyl-CoA <=> 3-Oxohexanoyl-CoA. (S)-Hydroxyhexanoyl-CoA + NAD+ <=> 3-Oxohexanoyl-CoA + NADH + H+ (R04748, EC 1.1.1.35). Catalysed by 3-hydroxyacyl-CoA dehydrogenase / enoyl-CoA hydratase / 3-hydroxybutyryl-CoA epimerase: Shewana3_1461; 3-hydroxyacyl-CoA dehydrogenase / enoyl-CoA hydratase / 3-hydroxybutyryl-CoA epimerase / enoyl-CoA isomerase: Shewana3_0024.
Step 24: 3-Oxohexanoyl-CoA <=> Butanoyl-CoA + Acetyl-CoA. Acetyl-CoA + Butanoyl-CoA <=> CoA + 3-Oxohexanoyl-CoA (R01177, EC 2.3.1.16, 2.3.1.9). Catalysed by acetyl-CoA C-acetyltransferase: Shewana3_2771; acetyl-CoA acyltransferase: Shewana3_1460, Shewana3_0023.
Step 25: Butanoyl-CoA => Crotonoyl-CoA. Butanoyl-CoA + FAD <=> FADH2 + Crotonoyl-CoA (R01175, EC 1.3.99.-). Catalysed by acyl-CoA dehydrogenase: Shewana3_2323, Shewana3_2154.
Step 26: Crotonoyl-CoA <=> (S)-3-Hydroxybutanoyl-CoA. (S)-3-Hydroxybutanoyl-CoA <=> Crotonoyl-CoA + H2O (R03026, EC 4.2.1.17). Catalysed by 3-hydroxyacyl-CoA dehydrogenase / enoyl-CoA hydratase / 3-hydroxybutyryl-CoA epimerase: Shewana3_1461; 3-hydroxyacyl-CoA dehydrogenase / enoyl-CoA hydratase / 3-hydroxybutyryl-CoA epimerase / enoyl-CoA isomerase: Shewana3_0024.
Step 27: (S)-3-Hydroxybutanoyl-CoA <=> Acetoacetyl-CoA. (S)-3-Hydroxybutanoyl-CoA + NAD+ <=> Acetoacetyl-CoA + NADH + H+ (R01975, EC 1.1.1.35). Catalysed by 3-hydroxyacyl-CoA dehydrogenase / enoyl-CoA hydratase / 3-hydroxybutyryl-CoA epimerase: Shewana3_1461; 3-hydroxyacyl-CoA dehydrogenase / enoyl-CoA hydratase / 3-hydroxybutyryl-CoA epimerase / enoyl-CoA isomerase: Shewana3_0024.
Step 28: Acetoacetyl-CoA <=> Acetyl-CoA. 2 Acetyl-CoA <=> CoA + Acetoacetyl-CoA (R00238, EC 2.3.1.16, 2.3.1.9). Catalysed by acetyl-CoA C-acetyltransferase: Shewana3_2771; acetyl-CoA acyltransferase: Shewana3_1460, Shewana3_0023.

Further reactions
  Hexadecanoic acid <=> Palmitoyl-CoA. ATP + Hexadecanoic acid + CoA <=> AMP + Palmitoyl-CoA + Diphosphate (R01280, EC 6.2.1.3). Catalysed by long-chain-fatty-acid---CoA ligase: Shewana3_3231, Shewana3_0080, Shewana3_2386, Shewana3_3814.
  (S)-3-Hydroxybutanoyl-CoA <=> (R)-3-Hydroxybutanoyl-CoA (R03276, EC 5.1.2.3). Catalysed by 3-hydroxyacyl-CoA dehydrogenase / enoyl-CoA hydratase / 3-hydroxybutyryl-CoA epimerase: Shewana3_1461; 3-hydroxyacyl-CoA dehydrogenase / enoyl-CoA hydratase / 3-hydroxybutyryl-CoA epimerase / enoyl-CoA isomerase: Shewana3_0024.
  cis,cis-3,6-Dodecadienoyl-CoA <=> trans,cis-Lauro-2,6-dienoyl-CoA (R04756, EC 5.3.3.8). Catalysed by 3-hydroxyacyl-CoA dehydrogenase / enoyl-CoA hydratase / 3-hydroxybutyryl-CoA epimerase / enoyl-CoA isomerase: Shewana3_0024.
  Primary alcohol <=> Aldehyde. Primary alcohol + NAD+ <=> Aldehyde + NADH + H+ (R00623, EC 1.1.1.1). Catalysed by S-(hydroxymethyl)glutathione dehydrogenase / alcohol dehydrogenase: Shewana3_1837; acetaldehyde dehydrogenase / alcohol dehydrogenase: Shewana3_1788; alcohol dehydrogenase: Shewana3_2938.

This pathway is Fatty acid degradation - Shewanella sp. ANA-3.
KEGG pathway shn00071
Class: Metabolism > Lipid metabolism

Modules complete in this genome
  beta-Oxidation, acyl-CoA synthesis (M00086)
  beta-Oxidation (M00087)
